Phenylalanine metabolism in Bacillus cereus MSX A1
Subsystem of AGORA2 Bacillus cereus MSX A1, a genome-scale metabolic model of Bacillus cereus MSX A1, version 2.01. It holds 17 reactions and 36 genes.

reaction | equation | compartment | EC | gene rule | PMID
3-deoxy-D-arabino-heptulosonate 7-phosphate synthetase | D-Erythrose 4-phosphate + H2O + Phosphoenolpyruvate -> 2-Dehydro-3-deoxy-D-arabino-heptonate 7-phosphate + phosphate | cytosol | 4.1.2.15 | unknown genes and (II5_RS01180 or II5_RS10200) | -
3-dehydroquinate synthase | 2-Dehydro-3-deoxy-D-arabino-heptonate 7-phosphate -> 3-Dehydroquinate + phosphate | cytosol | 4.2.3.4 | II5_RS17290 or WP_000526805.1 | -
3-dehydroquinate dehydratase, irreversible | 3-Dehydroquinate -> 3-Dehydroshikimate + H2O | cytosol | 4.2.1.10 | II5_RS03705 or WP_000735140.1 | -
3-Dehydroshikimate hydro-lyase | 3-Dehydroshikimate -> Protocatechuate + H2O | cytosol | 4.2.1.118 | WP_000877677.1 | -
shikimate dehydrogenase | 3-Dehydroshikimate + H+ + NADPH <-> NADP+ + Shikimate | cytosol | 1.1.1.25 | II5_RS03070 | -
shikimate kinase | ATP + Shikimate -> ADP + H+ + Shikimate 5-phosphate | cytosol | 2.7.1.71 | 1053220.3.701_1.peg | -
3-phosphoshikimate 1-carboxyvinyltransferase | Phosphoenolpyruvate + Shikimate 5-phosphate <-> 5-O-(1-Carboxyvinyl)-3-phosphoshikimate + phosphate | cytosol | 2.5.1.19 | 1053220.3.2072.peg | -
chorismate synthase | 5-O-(1-Carboxyvinyl)-3-phosphoshikimate -> chorismate + phosphate | cytosol | 4.2.3.5 | 1053220.3.2069_9.peg or 1053220.3.3523_9.peg | -
chorismate mutase | chorismate -> Prephenate | cytosol | 5.4.99.5 | 1053220.3.2068_10.peg or 1053220.3.214_10.peg or 1053220.3.215_10.peg | -
L-arogenate:2-oxoglutarate aminotransferase | L-Arogenate + Oxaloacetate <-> L-aspartate + Prephenate | cytosol | 2.6.1.57 | 1053220.3.1250_21.peg or 1053220.3.1978_21.peg or 1053220.3.2070_17_20.peg or 1053220.3.2070_17_20.peg or 1053220.3.2276_21.peg or 1053220.3.2345_21.peg or 1053220.3.2454_21.peg or 1053220.3.2482_21.peg or 1053220.3.3039_21.peg or 1053220.3.3494_16_21.peg or 1053220.3.3494_16_21.peg or 1053220.3.3521_17_20.peg or 1053220.3.3521_17_20.peg or 1053220.3.4841_21.peg | -
prephenate dehydratase | H+ + Prephenate -> CO2 + H2O + keto-phenylpyruvate | cytosol | 4.2.1.51 | 1053220.3.500_13.peg | -
D-Phenylalanine:2-oxoglutarate aminotransferase | 2-Oxoglutarate + D-Phenylalanine <-> D-Glutamate + keto-phenylpyruvate | cytosol | - | WP_000312919.1 or WP_000648395.1 | -
Phenylalanine Transaminase | 2-Oxoglutarate + L-phenylalanine <-> L-glutamate + keto-phenylpyruvate | cytosol | 2.6.1.1, 2.6.1.42, 2.6.1.5, 2.6.1.57, 2.6.1.58, 2.6.1.9 | 1053220.3.1250_21.peg or 1053220.3.1978_21.peg or 1053220.3.2070_17_20.peg or 1053220.3.2070_17_20.peg or 1053220.3.2276_21.peg or 1053220.3.2345_21.peg or 1053220.3.2454_21.peg or 1053220.3.2482_21.peg or 1053220.3.3039_21.peg or 1053220.3.3494_16_21.peg or 1053220.3.3494_16_21.peg or 1053220.3.3521_17_20.peg or 1053220.3.3521_17_20.peg or 1053220.3.4841_21.peg | -
Phenylpyruvate:Oxygen Oxidoreductase (Hydroxylating, Decarboxylating) | O2 + keto-phenylpyruvate -> 2-Hydroxyphenylacetate + CO2 | cytosol | 1.13.11.27 | (II5_RS24015 or WP_000810920.1) or (WP_000810920.1 or II5_RS24015) | -
3,4-dihydroxy-L-phenylalanine:oxygen oxidoreductase (deaminating) | 2 L-dopa <-> 2 3-(4-hydroxyphenyl)pyruvate + 2 Ammonium | cytosol | - | WP_000495271.1 | -
HMR_6802 | N-methyltyraminium + S-Adenosyl-L-methionine -> Hordenine + S-Adenosyl-L-homocysteine + H+ | cytosol | 2.1.1.- | II5_RS18845 or WP_000444387.1 | -
L-Phenylalanine ammonia-lyase | L-phenylalanine <-> trans-Cinnamate + Ammonium | cytosol | - | WP_000631844.1 or II5_RS06815 | -